Sulfur cycle - Streptococcus pneumoniae D39 (virulent serotype 2)
KEGG pathway spd01320
Organism: Streptococcus pneumoniae D39 (virulent serotype 2) (Prokaryotes > Bacteria > Bacilli > Streptococcus)
Projected from a reference pathway through KEGG orthologs, so not all of it need apply to this organism.
Class: Pathway map

Sulfur is one of the six most common chemical elements CHNOPS that constitute living organisms. This map shows a biogeochemical cycle of sulfur compounds and how different microorganisms are responsible for chemical transformations under different environments including atmospheric, hydrospheric and lithospheric environments. Details of chemical reactions and responsible enzymes are shown in map00920 for Sulfur metabolism. Here chemical transformations are represented by KEGG modules, including sulfur reduction from elemental sulfur to hydrogen sulfide by sulfur-reducing bacteria and archaea, sulfide oxidation from hydrogen sulfide to elemental sulfur by sulfur-oxidizing phototrophs, sulfur oxidataion from thiosulfate to sulfate by sulfur-oxidizing chemotrophs, dissimilatory sulfate reduction by sulfate-reducing bacteria and archaea, and assimilatory sulfate reduction by both prokaryotes and eukaryotes excluding animals.

## Reactions
- Hydrogen sulfide => L-Cysteine. O-Acetyl-L-serine + Hydrogen sulfide <=> L-Cysteine + Acetate (R00897, EC 2.5.1.47). Catalysed by cysteine synthase: cysK (SPD_2037).

## Modules complete in this genome
- Cysteine biosynthesis, serine => cysteine (M00021)
